Organism: Homo sapiens
Category: Metabolic

## Description
A triglyceride (TG, triacylglycerol, TAG, or triacylglyceride) is an ester derived from glycerol and three fatty acids. Triglycerides are the main constituents of body fat in humans and other animals, as well as vegetable fat. They are also present in the blood to enable the bidirectional transference of adipose fat and blood glucose from the liver, and are a major component of human skin oils. (Wikipedia) De novo biosynthesis of triglycerides is also known as the phosphatidic acid pathway, and it is mainly associated with the liver and adipose tissue. All membrane-localized enzymes are coloured dark green in the image. First, dihydroxyacetone phosphate (or glycerone phosphate) from glycolysis is used by the cytosolic enzyme glycerol-3-phosphate dehydrogenase [NAD(+)] to synthesize sn-glycerol 3-phosphate. Second, the mitochondrial outer membrane enzyme glycerol-3-phosphate acyltransferase esterifies an acyl-group to the sn-1 position of sn-glycerol 3-phosphate to form 1-acyl-sn-glycerol 3-phosphate (lysophosphatidic acid or LPA). The next three steps are localized to the endoplasmic reticulum membrane. The enzyme 1-acyl-sn-glycerol-3-phosphate acyltransferase converts LPA into phosphatidic acid (1,2-diacyl-sn-glycerol 3-phosphate) by esterifying an acyl-group to the sn-2 position of the glycerol backbone. Next, magnesium-dependent phosphatidate phosphatase catalyzes the conversion of phosphatidic acid into diacylglycerol. Last, the enzyme diacylglycerol O-acyltransferase synthesizes triacylglycerol from diacylglycerol and a fatty acyl-CoA.

## Steps
1. NADH + Dihydroxyacetone phosphate + Hydrogen Ion => NAD + Glycerol 3-phosphate; enzyme: Glycerol-3-phosphate dehydrogenase [NAD(+)], cytoplasmic (GPD1)
2. Glycerol 3-phosphate + cis-Vaccenoyl-CoA => Coenzyme A + LPA(18:1(11Z)/0:0); enzyme: Glycerol-3-phosphate acyltransferase 1, mitochondrial (GPAM)
3. Eicosadienoyl-CoA + LPA(18:1(11Z)/0:0) => Coenzyme A + PA(18:1(11Z)/20:2(11Z,14Z)); enzyme: 1-acyl-sn-glycerol-3-phosphate acyltransferase alpha (AGPAT1)
4. Water + PA(18:1(11Z)/20:2(11Z,14Z)) => DG(18:1(11Z)/20:2(11Z,14Z)/0:0) + Phosphate; enzyme: Phosphatidate phosphatase LPIN1 (LPIN1)
5. DG(18:1(11Z)/20:2(11Z,14Z)/0:0) + Dihomo-gamma-Linolenoyl-CoA => Coenzyme A + TG(18:1(11Z)/20:2(11Z,14Z)/20:3(8Z,11Z,14Z)); enzyme: Diacylglycerol O-acyltransferase 1 (DGAT1)

## Linked pathways
Glycolysis via Dihydroxyacetone phosphate

## Proteins
Glycerol-3-phosphate acyltransferase 1, mitochondrial (GPAM, Q9HCL2); Glycerol-3-phosphate dehydrogenase [NAD(+)], cytoplasmic (GPD1, P21695); 1-acyl-sn-glycerol-3-phosphate acyltransferase alpha (AGPAT1, Q99943); Diacylglycerol O-acyltransferase 1 (DGAT1, O75907); Phosphatidate phosphatase LPIN1 (LPIN1, Q14693)

## Metabolites
Coenzyme A; DG(18:1(11Z)/20:2(11Z,14Z)/0:0); Dihomo-gamma-Linolenoyl-CoA; Dihydroxyacetone phosphate; Eicosadienoyl-CoA; Glycerol 3-phosphate; Hydrogen Ion; LPA(18:1(11Z)/0:0); NAD; NADH; PA(18:1(11Z)/20:2(11Z,14Z)); Phosphate; TG(18:1(11Z)/20:2(11Z,14Z)/20:3(8Z,11Z,14Z)); Water; cis-Vaccenoyl-CoA

## References
PMID 18238778, PMID 21873652, PMID 16214399, PMID 8944226, PMID 24549054, PMID 7772607, PMID 14702039, PMID 17974005

Pathway: De Novo Triacylglycerol Biosynthesis TG(18:1(11Z)/20:2(11Z,14Z)/20:3(8Z,11Z,14Z)) (SMP0033076, PW033978)